Taurine and hypotaurine metabolism in Flexibacter litoralis (strain ATCC 23117 / DSM 6794 / NBRC 15988 / NCIMB 1366 / Sio-4)
Subsystem of Path2Models BMID000000142774, a genome-scale metabolic model of Flexibacter litoralis (strain ATCC 23117 / DSM 6794 / NBRC 15988 / NCIMB 1366 / Sio-4). It holds 4 reactions and 8 genes.
The model assigns no subsystems; reactions are grouped by the KEGG pathway of their KEGG reaction, so a group may be only a fragment of its pathway. Arrows are two-way because the pipeline did not curate directions.

- H2O + L-alanine zwitterion + NAD(+) <-> H(+) + NADH(2-) + NH4(+) + pyruvate in the intracellular. L-Alanine:NAD+ oxidoreductase (deaminating) (EC 1.4.1.1), encoded by Fleli_2284 or Fleli_3914.
- H2O + NAD(+) + L-glutamate <-> H(+) + NADH(2-) + NH4(+) + 2-oxoglutarate in the intracellular. L-glutamate:NAD+ oxidoreductase (deaminating) (EC 1.4.1.2, 1.4.1.3, 1.4.1.4), encoded by Fleli_1727 or Fleli_0832 or Fleli_1860 or Fleli_1861.
- CO(2) + ammonioacetaldehyde + succinate(2-) + HSO(3)(-) <-> 2-oxoglutarate + taurine + dioxygen in the intracellular. Taurine, 2-oxoglutarate:O2 oxidoreductase (sulfite-forming) (EC 1.14.11.17), encoded by Fleli_2249.
- taurine + (5-L-Glutamyl)-peptide <-> a peptide + 5-Glutamyl-taurine in the intracellular. (5-L-glutamyl)-peptide:taurine 5-glutamyltransferase (EC 2.3.2.2), encoded by Fleli_2907.